One subsystem of Path2Models BMID000000142543, a genome-scale metabolic model of Chlamydia psittaci NJ1: 4 reactions and 3 genes.
The model assigns no subsystems; reactions are grouped by the KEGG pathway of their KEGG reaction, so a group may be only a fragment of its pathway. Arrows are two-way because the pipeline did not curate directions.

- 2 5'-deoxyadenosine + 2 L-methionine zwitterion + Lipoyl-[acp] <-> 2 S-adenosyl-L-methionine + 2 a sulfur acceptor + octanoyl-[acyl-carrier protein] in the intracellular. octanoyl-[acp]:sulfur sulfurtransferase (EC 2.8.1.8), encoded by B712_1004. KEGG R07768.
- 2 5'-deoxyadenosine + 2 L-methionine zwitterion + a [lipoyl-carrier protein] N6-lipoyl-L-lysine <-> 2 S-adenosyl-L-methionine + Protein N6-(octanoyl)lysine + 2 a sulfur acceptor in the intracellular. protein N6-(octanoyl)lysine:sulfur sulfurtransferase (EC 2.8.1.8), encoded by B712_1004. KEGG R07767.
- AMP + a [lipoyl-carrier protein] N6-lipoyl-L-lysine <-> lipoyl-AMP(1-) + apoprotein in the intracellular. R07771 (EC 2.7.7.63), encoded by B712_0137 or B712_0387. KEGG R07771.
- H(+) + lipoate + ATP <-> diphosphate(3-) + lipoyl-AMP(1-) in the intracellular. ATP:lipoate adenylyltransferase (EC 2.7.7.63), encoded by B712_0137 or B712_0387. KEGG R07770.

Subsystem: Lipoic acid metabolism